One subsystem of Path2Models BMID000000142594, a genome-scale metabolic model of Pseudomonas aeruginosa B136-33: 2 reactions and 2 genes.
The model assigns no subsystems; reactions are grouped by the KEGG pathway of their KEGG reaction, so a group may be only a fragment of its pathway. Arrows are two-way because the pipeline did not curate directions.

- H(+) + NADH(2-) + retinal ⇌ all-trans-retinol + NAD(+) in the intracellular. retinol:NAD+ oxidoreductase (EC 1.1.1.1, 1.1.1.105), encoded by G655_06650 or G655_28540. KEGG R02124.
- H(+) + retinal + NADPH ⇌ all-trans-retinol + NADP(+) in the intracellular. retinol: NADP+ oxidoreductase (EC 1.1.1.-, 1.1.1.105, 1.1.1.300), encoded by G655_06650 or G655_28540. KEGG R08379.

Genes: G655_06650, G655_28540

Subsystem: Retinol metabolism